Aminosugar metabolism in Streptococcus pneumoniae PCS8203
Subsystem of AGORA2 Streptococcus pneumoniae PCS8203, a genome-scale metabolic model of Streptococcus pneumoniae PCS8203, version 2.01. It holds 13 reactions and 18 genes.

1. N-Acetylneuraminate lyase (ACNML), EC 4.1.3.3
   N-acetylneuraminate -> N-acetyl-D-mannosamine + Pyruvate  (cytosol)
   Genes: Streptococcus_pneumoniae_PCS8203__.RAST.CDS.1925 or Streptococcus_pneumoniae_PCS8203__.RAST.CDS.1035
   Rhea 23299; KEGG R01811; MetaNetX MNXR95296

2. N-Acetyl-D-Mannosamine Kinase (AMANK), EC 2.7.1.60
   N-acetyl-D-mannosamine + ATP -> N-acetyl-D-mannosamine 6-phosphate(2-) + ADP + proton  (cytosol)
   Genes: Streptococcus_pneumoniae_PCS8203__.RAST.CDS.37 or Streptococcus_pneumoniae_PCS8203__.RAST.CDS.1924 or Streptococcus_pneumoniae_PCS8203__.RAST.CDS.1040
   Rhea 25256; KEGG R02705; MetaNetX MNXR95805

3. N-acetylmannosamine 6-phosphate epimerase (AMANAPEr), EC 5.1.3.9
   N-acetyl-D-mannosamine 6-phosphate(2-) <-> N-acetyl-D-glucosamine 6-phosphate(2-)  (cytosol)
   Genes: Streptococcus_pneumoniae_PCS8203__.RAST.CDS.421 or Streptococcus_pneumoniae_PCS8203__.RAST.CDS.1933 or Streptococcus_pneumoniae_PCS8203__.RAST.CDS.1034
   MetaNetX MNXR81674

4. N-Acetylglucosamine-6-Phosphate Deacetylase (AGDC), EC 3.5.1.25
   N-acetyl-D-glucosamine 6-phosphate(2-) + Water -> Acetate + D-Glucosamine 6-phosphate  (cytosol)
   Genes: Streptococcus_pneumoniae_PCS8203__.RAST.CDS.711
   Rhea 22939; KEGG R02059; MetaNetX MNXR95528

5. Glucosamine-6-Phosphate Deaminase (G6PDA), EC 3.5.99.6
   D-Glucosamine 6-phosphate + Water -> D-Fructose 6-phosphate + Ammonium  (cytosol)
   Genes: Streptococcus_pneumoniae_PCS8203__.RAST.CDS.501
   Rhea 12175; KEGG R00765; MetaNetX MNXR99905

6. Glutamine-Fructose-6-Phosphate Transaminase (GF6PTA), EC 2.6.1.16
   D-Fructose 6-phosphate + L-glutamine -> D-Glucosamine 6-phosphate + L-glutamate  (cytosol)
   Genes: Streptococcus_pneumoniae_PCS8203__.RAST.CDS.696
   MetaNetX MNXR100107

7. Hexosaminidase (AHEXASE3), EC 3.2.1.52
   N,N-diacetylchitobiose + Water <-> 2 N-acetyl-D-glucosamine  (cytosol)
   Genes: Streptococcus_pneumoniae_PCS8203__.RAST.CDS.161
   MetaNetX MNXR5635

8. CMP Sialic Acid Synthase (CMPSAS), EC 2.7.7.43
   N-acetylneuraminate + CTP -> CMP-N-acetyl-beta-neuraminate(2-) + Diphosphate  (cytosol)
   Genes: Streptococcus_pneumoniae_PCS8203__.RAST.CDS.537
   MetaNetX MNXR68555

9. UDP-N-Acetylglucosamine Diphosphorylase (UAGDP), EC 2.7.7.23
   N-Acetyl-D-glucosamine 1-phosphate + proton + UTP -> Diphosphate + UDP-N-acetyl-alpha-D-glucosamine(2-)  (cytosol)
   Genes: Streptococcus_pneumoniae_PCS8203__.RAST.CDS.1149 and Streptococcus_pneumoniae_PCS8203__.RAST.CDS.1149
   MetaNetX MNXR105033

10. UDP-N-acetylglucosamine 2-epimerase (UAG2E), EC 5.1.3.14
   UDP-N-acetyl-alpha-D-glucosamine(2-) <-> UDP-N-acetyl-D-mannosamine  (cytosol)
   MetaNetX MNXR55976

11. beta-1,4-N-acetylmannosaminyltransferase (UACMAMAT), EC 2.4.1.187
   UDP-N-acetyl-D-mannosamine + Undecaprenyl diphospho N-acetyl-glucosamine <-> N-Acetyl-beta-D-mannosaminyl-1,4-N-acetyl-D- glucosaminyldiphosphoundecaprenol + proton + UDP  (cytosol)
   MetaNetX MNXR71097

12. UDP-N-Acetylglucosamine 4-Epimerase (UAG4E), EC 5.1.3.7
   UDP-N-acetyl-alpha-D-glucosamine(2-) <-> UDP-N-acetyl-D-galactosamine(2-)  (cytosol)
   Genes: Streptococcus_pneumoniae_PCS8203__.RAST.CDS.2104 or Streptococcus_pneumoniae_PCS8203__.RAST.CDS.798
   MetaNetX MNXR55978

13. UDP-N-acetylglucosamine 1-carboxyvinyltransferase (EC 2.5.1.7) (UAGCVT_r)
   Phosphoenolpyruvate + UDP-N-acetyl-alpha-D-glucosamine(2-) <-> hydrogenphosphate + UDP-N-acetyl-3-O-(1-carboxyvinyl)-D-glucosamine  (cytosol)
   Genes: Streptococcus_pneumoniae_PCS8203__.RAST.CDS.2282 or Streptococcus_pneumoniae_PCS8203__.RAST.CDS.1188
   MetaNetX MNXR55980

Genes: Streptococcus_pneumoniae_PCS8203__.RAST.CDS.1925, Streptococcus_pneumoniae_PCS8203__.RAST.CDS.1035, Streptococcus_pneumoniae_PCS8203__.RAST.CDS.711, Streptococcus_pneumoniae_PCS8203__.RAST.CDS.161, Streptococcus_pneumoniae_PCS8203__.RAST.CDS.421, Streptococcus_pneumoniae_PCS8203__.RAST.CDS.1933, Streptococcus_pneumoniae_PCS8203__.RAST.CDS.1034, Streptococcus_pneumoniae_PCS8203__.RAST.CDS.37, Streptococcus_pneumoniae_PCS8203__.RAST.CDS.1924, Streptococcus_pneumoniae_PCS8203__.RAST.CDS.1040, Streptococcus_pneumoniae_PCS8203__.RAST.CDS.537, Streptococcus_pneumoniae_PCS8203__.RAST.CDS.501, Streptococcus_pneumoniae_PCS8203__.RAST.CDS.696, Streptococcus_pneumoniae_PCS8203__.RAST.CDS.2104, Streptococcus_pneumoniae_PCS8203__.RAST.CDS.798, Streptococcus_pneumoniae_PCS8203__.RAST.CDS.2282, Streptococcus_pneumoniae_PCS8203__.RAST.CDS.1188, Streptococcus_pneumoniae_PCS8203__.RAST.CDS.1149